Phenylalanine, tyrosine and tryptophan biosynthesis - Rhodopseudomonas palustris BisB5
KEGG pathway rpd00400
Organism: Rhodopseudomonas palustris BisB5 (Prokaryotes > Bacteria > Alphaproteobacteria > Rhodopseudomonas)
Projected from a reference pathway through KEGG orthologs, so not all of it need apply to this organism.
Class: Metabolism > Amino acid metabolism

## Shikimate pathway, phosphoenolpyruvate + erythrose-4P => chorismate (module M00022, complete in this genome)
Step 1: Phosphoenolpyruvate + D-Erythrose 4-phosphate => 2-Dehydro-3-deoxy-D-arabino-heptonate 7-phosphate. Phosphoenolpyruvate + D-Erythrose 4-phosphate + H2O <=> 2-Dehydro-3-deoxy-D-arabino-heptonate 7-phosphate + Orthophosphate (R01826, EC 2.5.1.54). Catalysed by 3-deoxy-7-phosphoheptulonate synthase: RPD_0720, RPD_2058.
Step 2: 2-Dehydro-3-deoxy-D-arabino-heptonate 7-phosphate => 3-Dehydroquinate. 2-Dehydro-3-deoxy-D-arabino-heptonate 7-phosphate <=> 3-Dehydroquinate + Orthophosphate (R03083, EC 4.2.3.4). Catalysed by 3-dehydroquinate synthase: RPD_0293.
Step 3: 3-Dehydroquinate <=> 3-Dehydroshikimate. 3-Dehydroquinate <=> 3-Dehydroshikimate + H2O (R03084, EC 4.2.1.10). Catalysed by 3-dehydroquinate dehydratase II: RPD_2433.
Step 4: 3-Dehydroshikimate <=> Shikimate. Shikimate + NADP+ <=> 3-Dehydroshikimate + NADPH + H+ (R02413, EC 1.1.1.25). Catalysed by shikimate dehydrogenase: RPD_3919.
Step 5: Shikimate => Shikimate 3-phosphate. ATP + Shikimate <=> ADP + Shikimate 3-phosphate (R02412, EC 2.7.1.71). Catalysed by shikimate kinase: RPD_0294.
Step 6: Shikimate 3-phosphate <=> 5-O-(1-Carboxyvinyl)-3-phosphoshikimate. Phosphoenolpyruvate + Shikimate 3-phosphate <=> Orthophosphate + 5-O-(1-Carboxyvinyl)-3-phosphoshikimate (R03460, EC 2.5.1.19). Catalysed by 3-phosphoshikimate 1-carboxyvinyltransferase: RPD_0189.
Step 7: 5-O-(1-Carboxyvinyl)-3-phosphoshikimate => Chorismate. 5-O-(1-Carboxyvinyl)-3-phosphoshikimate <=> Chorismate + Orthophosphate (R01714, EC 4.2.3.5). Catalysed by chorismate synthase: RPD_1314.

## Tryptophan biosynthesis, chorismate => tryptophan (module M00023, complete in this genome)
Step 1: Chorismate => Anthranilate. Chorismate + Ammonia <=> Anthranilate + Pyruvate + H2O (R00985, EC 4.1.3.27). Catalysed by anthranilate synthase: RPD_4213. Alternatively: Chorismate + L-Glutamine <=> Anthranilate + Pyruvate + L-Glutamate (R00986, EC 4.1.3.27). Catalysed by anthranilate synthase: RPD_4213.
Step 2: Anthranilate <=> N-(5-Phospho-D-ribosyl)anthranilate. N-(5-Phospho-D-ribosyl)anthranilate + Diphosphate <=> Anthranilate + 5-Phospho-alpha-D-ribose 1-diphosphate (R01073, EC 2.4.2.18). Catalysed by anthranilate phosphoribosyltransferase: RPD_2828.
Step 3: N-(5-Phospho-D-ribosyl)anthranilate <=> 1-(2-Carboxyphenylamino)-1-deoxy-D-ribulose 5-phosphate (R03509, EC 5.3.1.24). Catalysed by phosphoribosylanthranilate isomerase: RPD_0196.
Step 4: 1-(2-Carboxyphenylamino)-1-deoxy-D-ribulose 5-phosphate <=> Indoleglycerol phosphate. 1-(2-Carboxyphenylamino)-1-deoxy-D-ribulose 5-phosphate <=> Indoleglycerol phosphate + CO2 + H2O (R03508, EC 4.1.1.48). Catalysed by indole-3-glycerol phosphate synthase: RPD_2829.
Step 5: Indoleglycerol phosphate <=> L-Tryptophan. L-Serine + Indoleglycerol phosphate <=> L-Tryptophan + D-Glyceraldehyde 3-phosphate + H2O (R02722, EC 4.2.1.20). Catalysed by tryptophan synthase alpha chain: RPD_0198; tryptophan synthase beta chain: RPD_0197; tryptophan synthase beta chain: RPD_1751.

## Further reactions
  Prephenate => Phenylpyruvate. Prephenate <=> Phenylpyruvate + H2O + CO2 (R01373, EC 4.2.1.51). Catalysed by prephenate dehydratase: RPD_3538.
  Phenylpyruvate <=> L-Phenylalanine. L-Phenylalanine + 2-Oxoglutarate <=> Phenylpyruvate + L-Glutamate (R00694, EC 2.6.1.1, 2.6.1.9). Catalysed by aspartate aminotransferase: RPD_3925; histidinol-phosphate aminotransferase: RPD_4101.
  Prephenate <=> 3-(4-Hydroxyphenyl)pyruvate. Prephenate + NAD+ <=> 3-(4-Hydroxyphenyl)pyruvate + CO2 + NADH + H+ (R01728, EC 1.3.1.12). Catalysed by cyclohexadieny/prephenate dehydrogenase: RPD_4102.
  3-(4-Hydroxyphenyl)pyruvate <=> L-Tyrosine. L-Tyrosine + 2-Oxoglutarate <=> 3-(4-Hydroxyphenyl)pyruvate + L-Glutamate (R00734, EC 2.6.1.1, 2.6.1.9). Catalysed by aspartate aminotransferase: RPD_3925; histidinol-phosphate aminotransferase: RPD_4101.
  L-Arogenate => L-Tyrosine. L-Arogenate + NAD+ <=> L-Tyrosine + CO2 + NADH + H+ (R00732, EC 1.3.1.43). Catalysed by cyclohexadieny/prephenate dehydrogenase: RPD_4102.
  L-Arogenate => L-Phenylalanine. L-Arogenate <=> L-Phenylalanine + H2O + CO2 (R00691, EC 4.2.1.51). Catalysed by prephenate dehydratase: RPD_3538.
  Indoleglycerol phosphate <=> Indole. Indoleglycerol phosphate <=> Indole + D-Glyceraldehyde 3-phosphate (R02340, EC 4.2.1.20). Catalysed by tryptophan synthase alpha chain: RPD_0198; tryptophan synthase beta chain: RPD_0197; tryptophan synthase beta chain: RPD_1751.
  Indole => L-Tryptophan. L-Serine + Indole <=> L-Tryptophan + H2O (R00674, EC 4.2.1.20). Catalysed by tryptophan synthase alpha chain: RPD_0198; tryptophan synthase beta chain: RPD_0197; tryptophan synthase beta chain: RPD_1751.

## Modules complete in this genome
  Shikimate pathway, phosphoenolpyruvate + erythrose-4P => chorismate (M00022)
  Tryptophan biosynthesis, chorismate => tryptophan (M00023)
